Purine synthesis in Bacillus subtilis QB928
Subsystem of AGORA2 Bacillus subtilis QB928, a genome-scale metabolic model of Bacillus subtilis QB928, version 2.01. It holds 12 reactions and 13 genes.

1. adenylsuccinate lyase (ADSL1r), EC 4.3.2.2
   N6-(1,2-Dicarboxyethyl)-AMP <-> AMP + Fumarate  (cytosol)
   Genes: B657_RS03615

2. adenylosuccinate lyase (ADSL2r), EC 4.3.2.2
   (S)-2-[5-Amino-1-(5-phospho-D-ribosyl)imidazole-4-carboxamido]succinate <-> 5-Amino-1-(5-Phospho-D-ribosyl)imidazole-4-carboxamide + Fumarate  (cytosol)
   Genes: B657_RS03615

3. Phosphoribosylaminoimidazolecarboxamide Formyltransferase (AICART), EC 2.1.2.3
   10-Formyltetrahydrofolate + 5-Amino-1-(5-Phospho-D-ribosyl)imidazole-4-carboxamide <-> 5-Formamido-1-(5-phospho-D-ribosyl)imidazole-4-carboxamide + 5,6,7,8-Tetrahydrofolate  (cytosol)
   Genes: B657_RS03655 and B657_RS03655

4. IMP Cyclohydrolase (IMPC), EC 2.1.2.3, 3.5.4.10
   H2O + IMP <-> 5-Formamido-1-(5-phospho-D-ribosyl)imidazole-4-carboxamide  (cytosol)
   Genes: B657_RS03655 and B657_RS03655

5. Glutamine Phosphoribosyldiphosphate Amidotransferase (GLUPRT), EC 2.4.2.14
   L-glutamine + H2O + 5-Phospho-alpha-D-ribose 1-diphosphate -> L-glutamate + Diphosphate + 5-Phospho-beta-D-ribosylamine  (cytosol)
   Genes: B657_RS03640

6. phosphoribosylglycinamide synthetase (PRAGS), EC 6.3.4.13
   ATP + Glycine + 5-Phospho-beta-D-ribosylamine -> ADP + N1-(5-Phospho-D-ribosyl)glycinamide + H+ + phosphate  (cytosol)
   Genes: B657_RS03660

7. phosphoribosylglycinamide formyltransferase, irreversible (GARFTi), EC 2.1.2.2
   10-Formyltetrahydrofolate + N1-(5-Phospho-D-ribosyl)glycinamide -> N2-Formyl-N1-(5-phospho-D-ribosyl)glycinamide + H+ + 5,6,7,8-Tetrahydrofolate  (cytosol)
   Genes: B657_RS03650

8. Phosphoribosylformylglycinamidine Synthase (PRFGS), EC 6.3.5.3
   ATP + N2-Formyl-N1-(5-phospho-D-ribosyl)glycinamide + L-glutamine + H2O -> ADP + 2-(Formamido)-N1-(5-phospho-D-ribosyl)acetamidine + L-glutamate + H+ + phosphate  (cytosol)
   Genes: B657_RS03630 and B657_RS03625 and B657_RS03635

9. phosphoribosylaminoimidazole synthase (PRAIS), EC 6.3.3.1
   ATP + 2-(Formamido)-N1-(5-phospho-D-ribosyl)acetamidine -> ADP + 5-amino-1-(5-phospho-D-ribosyl)imidazole + 2 H+ + phosphate  (cytosol)
   Genes: B657_RS03645

10. Phosphoribosylaminoimidazole carboxylase (AIRC4), EC 4.1.1.21
   5-amino-1-(5-phospho-D-ribosyl)imidazole + ATP + Bicarbonate -> 5-amino-1-(5-phospho-D-ribosyl)imidazole-4-carboxylate + ADP + H+ + phosphate  (cytosol)
   Genes: B657_RS03605 and B657_RS03610

11. phosphoribosylaminoimidazolesuccinocarboxamide synthase (PRASCSi), EC 6.3.2.6
   5-amino-1-(5-phospho-D-ribosyl)imidazole-4-carboxylate + L-aspartate + ATP -> (S)-2-[5-Amino-1-(5-phospho-D-ribosyl)imidazole-4-carboxamido]succinate + ADP + H+ + phosphate  (cytosol)
   Genes: B657_RS03620

12. GAR transformylase-T (GART), EC 2.1.2.-
   ATP + Formate + N1-(5-Phospho-D-ribosyl)glycinamide -> ADP + N2-Formyl-N1-(5-phospho-D-ribosyl)glycinamide + H+ + phosphate  (cytosol)
   Genes: B657_RS01395

Genes: B657_RS03615, B657_RS03655, B657_RS03605, B657_RS03610, B657_RS03650, B657_RS01395, B657_RS03640, B657_RS03660, B657_RS03645, B657_RS03620, B657_RS03630, B657_RS03625, B657_RS03635